# Arginine biosynthesis - Vibrio sp. sp1
KEGG pathway vip00220
Organism: Vibrio sp. sp1 (Prokaryotes > Bacteria > other Gammaproteobacteria > Vibrio)
Derived from the reference map by orthology, which does not show that the pathway is active here.
Class: Metabolism > Amino acid metabolism

[Ornithine biosynthesis, glutamate => ornithine (module M00028, complete in this genome)]
(1) L-Glutamate => N-Acetyl-L-glutamate. Acetyl-CoA + L-Glutamate <=> CoA + N-Acetyl-L-glutamate (R00259, EC 2.3.1.1). Catalysed by argininosuccinate lyase / amino-acid N-acetyltransferase: argH (H9L11_05000); amino-acid N-acetyltransferase: argA (H9L11_03025).
(2) N-Acetyl-L-glutamate => N-Acetyl-L-glutamate 5-phosphate. ATP + N-Acetyl-L-glutamate <=> ADP + N-Acetyl-L-glutamate 5-phosphate (R02649, EC 2.7.2.8). Catalysed by acetylglutamate kinase: argB (H9L11_05010).
(3) N-Acetyl-L-glutamate 5-phosphate => N-Acetyl-L-glutamate 5-semialdehyde. N-Acetyl-L-glutamate 5-semialdehyde + Orthophosphate + NADP+ <=> N-Acetyl-L-glutamate 5-phosphate + NADPH + H+ (R03443, EC 1.2.1.38). Catalysed by N-acetyl-gamma-glutamyl-phosphate reductase: argC (H9L11_05015).
(4) N-Acetyl-L-glutamate 5-semialdehyde => N-Acetylornithine. N-Acetylornithine + 2-Oxoglutarate <=> N-Acetyl-L-glutamate 5-semialdehyde + L-Glutamate (R02283, EC 2.6.1.11). Catalysed by acetylornithine/N-succinyldiaminopimelate aminotransferase: H9L11_05195.
(5) N-Acetylornithine => L-Ornithine. N-Acetylornithine + H2O <=> Acetate + L-Ornithine (R00669, EC 3.5.1.16). Catalysed by acetylornithine deacetylase: argE (H9L11_05020).

[Arginine biosynthesis, ornithine => arginine (module M00844, complete in this genome)]
(1) Carbamoyl phosphate + L-Ornithine => L-Citrulline. Carbamoyl phosphate + L-Ornithine <=> Orthophosphate + L-Citrulline (R01398, EC 2.1.3.3). Catalysed by ornithine carbamoyltransferase: H9L11_04500.
(2) L-Citrulline + L-Aspartate => N-(L-Arginino)succinate. ATP + L-Citrulline + L-Aspartate <=> AMP + Diphosphate + N-(L-Arginino)succinate (R01954, EC 6.3.4.5). Catalysed by argininosuccinate synthase: H9L11_05005.
(3) N-(L-Arginino)succinate => L-Arginine + Fumarate. N-(L-Arginino)succinate <=> Fumarate + L-Arginine (R01086, EC 4.3.2.1). Catalysed by argininosuccinate lyase / amino-acid N-acetyltransferase: argH.

[Ornithine-ammonia cycle (module M00978, partly present)]
(1) Ammonia => L-Glutamine. ATP + L-Glutamate + Ammonia <=> ADP + Orthophosphate + L-Glutamine (R00253, EC 6.3.1.2). Catalysed by glutamine synthetase: glnA (H9L11_07415).
(2) L-Glutamine => Carbamoyl phosphate. 2 ATP + L-Glutamine + HCO3- + H2O <=> 2 ADP + Orthophosphate + L-Glutamate + Carbamoyl phosphate (R00575, EC 6.3.5.5). Catalysed by carbamoyl-phosphate synthase large subunit: carB (H9L11_09170); carbamoyl-phosphate synthase small subunit: carA (H9L11_09165).
(3) Carbamoyl phosphate => L-Citrulline. Reaction R01398 (H9L11_04500), as in step 1 of module M00844.
(4) L-Citrulline => N-(L-Arginino)succinate. Reaction R01954 (H9L11_05005), as in step 2 of module M00844.
(5) N-(L-Arginino)succinate => L-Arginine. Reaction R01086 (argH), as in step 3 of module M00844.
(6) L-Arginine => CO2 + Ammonia. Reaction R13308. No gene is listed for this step.

[Further reactions]
- N-Acetyl-L-citrulline => L-Citrulline. N-Acetyl-L-citrulline + H2O <=> Acetate + L-Citrulline (R09107, EC 3.5.1.16). Catalysed by acetylornithine deacetylase: argE.
- L-Glutamate <=> Ammonia. L-Glutamate + NAD+ + H2O <=> 2-Oxoglutarate + Ammonia + NADH + H+ (R00243, EC 1.4.1.2). Catalysed by glutamate dehydrogenase: H9L11_15060.
- L-Glutamate <=> Ammonia. L-Glutamate + NADP+ + H2O <=> 2-Oxoglutarate + Ammonia + NADPH + H+ (R00248, EC 1.4.1.4). Catalysed by glutamate dehydrogenase (NADP+): gdhA (H9L11_22135).
- L-Arginine <=> L-Citrulline. L-Arginine + H2O <=> L-Citrulline + Ammonia (R00552, EC 3.5.3.6). Catalysed by arginine deiminase: arcA (H9L11_04495).
- L-Glutamine => Ammonia. L-Glutamine + H2O <=> L-Glutamate + Ammonia (R00256, EC 3.5.1.2, 6.3.5.5). Catalysed by glutaminase: glsB (H9L11_04250); carbamoyl-phosphate synthase large subunit: carB; carbamoyl-phosphate synthase small subunit: carA.
- 2-Oxoglutarate => L-Glutamate. L-Alanine + 2-Oxoglutarate <=> Pyruvate + L-Glutamate (R00258, EC 2.6.1.2). Catalysed by alanine-synthesizing transaminase: H9L11_11645.
- 2-Oxoglutarate => L-Glutamate. L-Aspartate + 2-Oxoglutarate <=> Oxaloacetate + L-Glutamate (R00355, EC 2.6.1.1). Catalysed by aspartate aminotransferase: H9L11_20975.

[Modules complete in this genome]
- Ornithine biosynthesis, glutamate => ornithine (M00028)
- Arginine biosynthesis, ornithine => arginine (M00844)
